# Cardiolipin Biosynthesis CL(20:5(5Z,8Z,11Z,14Z,17Z)/18:1(9Z)/18:1(9Z)/14:0) (SMP0241102)

Organism: Homo sapiens
Category: Metabolite Pathway / Metabolic

## Summary
Cardiolipin (CL) is an important component of the inner mitochondrial membrane where it constitutes about 20% of the total lipid composition. It is essential for the optimal function of numerous enzymes that are involved in mitochondrial energy metabolism (Wikipedia). Cardiolipin biosynthesis occurs mainly in the mitochondria, but there also exists an alternative synthesis route for CDP-diacylglycerol that takes place in the endoplasmic reticulum. This second route may supplement this pathway. All membrane-localized enzymes are coloured dark green in the image. First, dihydroxyacetone phosphate (or glycerone phosphate) from glycolysis is used by the cytosolic enzyme glycerol-3-phosphate dehydrogenase [NAD(+)] to synthesize sn-glycerol 3-phosphate. Second, the mitochondrial outer membrane enzyme glycerol-3-phosphate acyltransferase esterifies an acyl-group to the sn-1 position of sn-glycerol 3-phosphate to form 1-acyl-sn-glycerol 3-phosphate (lysophosphatidic acid or LPA). Third, the enzyme 1-acyl-sn-glycerol-3-phosphate acyltransferase converts LPA into phosphatidic acid (PA or 1,2-diacyl-sn-glycerol 3-phosphate) by esterifying an acyl-group to the sn-2 position of the glycerol backbone. PA is then transferred to the inner mitochondrial membrane to continue cardiolipin synthesis. Fourth, magnesium-dependent phosphatidate cytidylyltransferase catalyzes the conversion of PA into CDP-diacylglycerol. Fifth, CDP-diacylglycerol--glycerol-3-phosphate 3-phosphatidyltransferase synthesizes phosphatidylglycerophosphate (PGP). Sixth, phosphatidylglycerophosphatase and protein-tyrosine phosphatase dephosphorylates PGP to form phosphatidylglycerol (PG). Last, cardiolipin synthase catalyzes the synthesis of cardiolipin by transferring a phosphatidyl group from a second CDP-diacylglycerol to PG. It requires a divalent metal cation cofactor.

## Reactions among these elements
1. Dihydroxyacetone phosphate + NADH => Glycerol 3-phosphate + NAD; enzyme: Glycerol-3-phosphate dehydrogenase [NAD(+)], cytoplasmic (GPD1)
2. Eicosapentaenoyl-CoA + Glycerol 3-phosphate => Coenzyme A + LysoPA(20:5(5Z,8Z,11Z,14Z,17Z)/0:0); enzyme: Glycerol-3-phosphate acyltransferase (GPAM)

## Proteins
Glycerol-3-phosphate dehydrogenase [NAD(+)], cytoplasmic (GPD1, P21695); 1-Acyl-sn-glycerol-3-phosphate acyltransferase epsilon (AGPAT5, Q9NUQ2); Phosphatidate cytidylyltransferase 2 (CDS2, O95674); CDP-diacylglycerol--glycerol-3-phosphate 3-phosphatidyltransferase, mitochondrial (PGS1, Q32NB8); Phosphatidylglycerophosphatase and protein-tyrosine phosphatase 1 (PTPMT1, Q8WUK0); Cardiolipin synthase (CRLS1, Q9UJA2); Glycerol-3-phosphate acyltransferase

## Genes in the diagram
GPAM

## Metabolites
CDP-DG(18:1(9Z)/14:0); Coenzyme A; Cytidine monophosphate; Cytidine triphosphate; Dihydroxyacetone phosphate; Eicosapentaenoyl-CoA; Glycerol 3-phosphate; Hydrogen Ion; LysoPA(20:5(5Z,8Z,11Z,14Z,17Z)/0:0); NAD; NADH; Oleoyl-CoA; PA(20:5(5Z,8Z,11Z,14Z,17Z)/18:1(9Z)); PG(16:0/16:0); Phosphate; Pyrophosphate; Water

## References
PMID 16678169, PMID 21173190, PMID 22409430, PMID 18238778, PMID 24549054, PMID 7772607, PMID 14702039, PMID 17974005